Pathway: Lysine degradation - Salinibacter ruber M8
KEGG pathway srm00310
Organism: Salinibacter ruber M8 (Prokaryotes > Bacteria > Rhodothermota > Salinibacter)
The steps and any description are KEGG's general ones. This genome's genes are matched to them by orthology.
Class: Metabolism > Amino acid metabolism

Reactions:
5-Oxopentanoate <=> Glutarate. 5-Oxopentanoate + NAD+ + H2O <=> Glutarate + NADH + H+ (R02401, EC 1.2.1.20). Catalysed by succinate-semialdehyde dehydrogenase / glutarate-semialdehyde dehydrogenase: ssdA (SRM_01538).
(S)-2-Hydroxyglutarate => 2-Oxoglutarate. (S)-2-Hydroxyglutarate + Quinone <=> 2-Oxoglutarate + Hydroquinone (R12217, EC 1.1.5.13). Catalysed by (S)-2-hydroxyglutarate dehydrogenase: SRM_02980.
Glutaryl-CoA => Crotonoyl-CoA. Glutaryl-CoA + Electron-transferring flavoprotein <=> Crotonoyl-CoA + Reduced electron-transferring flavoprotein + CO2 (R02488, EC 1.3.8.6). Catalysed by glutaryl-CoA dehydrogenase: gcdH (SRM_00132), SRM_01295.
Crotonoyl-CoA => (S)-3-Hydroxybutanoyl-CoA. (S)-3-Hydroxybutanoyl-CoA <=> Crotonoyl-CoA + H2O (R03026, EC 4.2.1.17). Catalysed by 3-hydroxyacyl-CoA dehydrogenase / enoyl-CoA hydratase / 3-hydroxybutyryl-CoA epimerase: fadJ (SRM_01651).
(S)-3-Hydroxybutanoyl-CoA <=> Acetoacetyl-CoA. (S)-3-Hydroxybutanoyl-CoA + NAD+ <=> Acetoacetyl-CoA + NADH + H+ (R01975, EC 1.1.1.35). Catalysed by 3-hydroxyacyl-CoA dehydrogenase / enoyl-CoA hydratase / 3-hydroxybutyryl-CoA epimerase: fadJ.
Acetoacetyl-CoA => Acetyl-CoA. 2 Acetyl-CoA <=> CoA + Acetoacetyl-CoA (R00238, EC 2.3.1.9). Catalysed by acetyl-CoA C-acetyltransferase: atoB (SRM_01745).
Enzyme N6-(dihydrolipoyl)lysine => Enzyme N6-(lipoyl)lysine. Enzyme N6-(dihydrolipoyl)lysine + NAD+ <=> Enzyme N6-(lipoyl)lysine + NADH + H+ (R07618, EC 1.8.1.4). Catalysed by dihydrolipoyl dehydrogenase: pdhD (SRM_01803).
L-Lysine <=> (3S)-3,6-Diaminohexanoate (R00461, EC 5.4.3.2). Catalysed by lysine 2,3-aminomutase: kamA (SRM_01310).
D-Lysine <=> 6-Amino-2-oxohexanoate. D-Lysine + 2-Oxo acid <=> 6-Amino-2-oxohexanoate + D-Amino acid (R02851, EC 2.6.1.21). Catalysed by D-alanine transaminase: SRM_00628.
4-Trimethylammoniobutanal => 4-Trimethylammoniobutanoate. 4-Trimethylammoniobutanal + NAD+ + H2O <=> 4-Trimethylammoniobutanoate + NADH + H+ (R03283, EC 1.2.1.3). Catalysed by aldehyde dehydrogenase (NAD+): SRM_01418, aldH (SRM_01649).
